One subsystem of AGORA2 Escherichia coli PA47, a genome-scale metabolic model of Escherichia coli PA47, version 2.01: 8 reactions and 7 genes.

reaction | equation | compartment | EC | gene rule | PMID
(S)-3-Hydroxybutanoyl-coa[c] 3-epimerase | (S)-3-hydroxybutanoyl-CoA(4-) <=> (R)-3-hydroxybutanoyl-CoA(4-) | cytosol | 5.1.2.3 | BC45_RS09920 or BC45_RS02970 | -
Acetyl-CoA:acetoacetyl-CoA transferase, reversible | Acetoacetyl-CoA + Acetate <=> Acetoacetate + Acetyl-CoA | cytosol | 2.8.3.8 | BC45_RS13895 and BC45_RS13895 | -
Acetyl-CoA:butyrate-CoA transferase, reversible | Acetate + Butanoyl-CoA <=> Acetyl-CoA + Butyrate | cytosol | 2.8.3.8 | BC45_RS13895 and BC45_RS13895 | -
glutaryl-CoA dehydrogenase | FAD + glutaryl-CoA(5-) + H+ => crotonoyl-CoA(4-) + CO2 + FADH2 | cytosol | 1.3.8.6 | - | -
acyl-CoA dehydrogenase (butanoyl-CoA) | crotonoyl-CoA(4-) + H+ + NADH <=> Butanoyl-CoA + NAD+ | cytosol | 1.3.8.1 | BC45_RS21970 | -
malate decarboxylating oxidoreductase (decarboxylating) | D-Malate + NAD+ => CO2 + NADH + Pyruvate | cytosol | 1.1.1.83 | BC45_RS13310 and BC45_RS13310 | -
succinate-semialdehyde dehydrogenase (NAD), reversible | H2O + NAD+ + Succinic semialdehyde <=> 2 H+ + NADH + Succinate | cytosol | 1.2.1.16, 1.2.1.24 | BC45_RS14655 | -
succinate-semialdehyde dehydrogenase (NADP), reversible | H2O + NADP+ + Succinic semialdehyde <=> 2 H+ + NADPH + Succinate | cytosol | 1.2.1.16 | BC45_RS08595 | -

Genes: BC45_RS09920, BC45_RS02970, BC45_RS13895, BC45_RS21970, BC45_RS13310, BC45_RS14655, BC45_RS08595

Subsystem: Butanoate metabolism